A KEGG organism pathway
Organism: Raineyella fluvialis (Prokaryotes > Bacteria > Actinomycetota > Raineyella)
Derived from the reference map by orthology, which does not show that the pathway is active here.

[Reactions]
Acetyl-[acyl-carrier protein] + Malonyl-[acyl-carrier protein] => Acetoacetyl-[acp]. Acetyl-[acyl-carrier protein] + Malonyl-[acyl-carrier protein] <=> Acetoacetyl-[acp] + CO2 + Acyl-carrier protein (R04355, EC 2.3.1.179). Catalysed by 3-oxoacyl-[acyl-carrier-protein] synthase II: Rai3103_12750.
Acetoacetyl-[acp] => (3R)-3-Hydroxybutanoyl-[acyl-carrier protein]. (3R)-3-Hydroxybutanoyl-[acyl-carrier protein] + NADP+ <=> Acetoacetyl-[acp] + NADPH + H+ (R04533, EC 1.1.1.100). Catalysed by 3-oxoacyl-[acyl-carrier protein] reductase: Rai3103_01370, Rai3103_07815, fabG (Rai3103_16525).
Butyryl-[acp] + Malonyl-[acyl-carrier protein] => 3-Oxohexanoyl-[acp]. Butyryl-[acp] + Malonyl-[acyl-carrier protein] <=> 3-Oxohexanoyl-[acp] + CO2 + Acyl-carrier protein (R04952, EC 2.3.1.179). Catalysed by 3-oxoacyl-[acyl-carrier-protein] synthase II: Rai3103_12750.
3-Oxohexanoyl-[acp] => (3R)-3-Hydroxyhexanoyl-[acyl-carrier protein]. (3R)-3-Hydroxyhexanoyl-[acyl-carrier protein] + NADP+ <=> 3-Oxohexanoyl-[acp] + NADPH + H+ (R04953, EC 1.1.1.100). Catalysed by 3-oxoacyl-[acyl-carrier protein] reductase: Rai3103_01370, Rai3103_07815, fabG.
Hexanoyl-[acp] + Malonyl-[acyl-carrier protein] => 3-Oxooctanoyl-[acp]. Hexanoyl-[acp] + Malonyl-[acyl-carrier protein] <=> 3-Oxooctanoyl-[acp] + CO2 + Acyl-carrier protein (R04957, EC 2.3.1.179). Catalysed by 3-oxoacyl-[acyl-carrier-protein] synthase II: Rai3103_12750.
3-Oxooctanoyl-[acp] => (3R)-3-Hydroxyoctanoyl-[acyl-carrier protein]. (3R)-3-Hydroxyoctanoyl-[acyl-carrier protein] + NADP+ <=> 3-Oxooctanoyl-[acp] + NADPH + H+ (R04536, EC 1.1.1.100). Catalysed by 3-oxoacyl-[acyl-carrier protein] reductase: Rai3103_01370, Rai3103_07815, fabG.
Octanoyl-[acp] + Malonyl-[acyl-carrier protein] => 3-Oxodecanoyl-[acp]. Octanoyl-[acp] + Malonyl-[acyl-carrier protein] <=> 3-Oxodecanoyl-[acp] + CO2 + Acyl-carrier protein (R04960, EC 2.3.1.179). Catalysed by 3-oxoacyl-[acyl-carrier-protein] synthase II: Rai3103_12750.
3-Oxodecanoyl-[acp] => (3R)-3-Hydroxydecanoyl-[acyl-carrier protein]. (3R)-3-Hydroxydecanoyl-[acyl-carrier protein] + NADP+ <=> 3-Oxodecanoyl-[acp] + NADPH (R04534, EC 1.1.1.100). Catalysed by 3-oxoacyl-[acyl-carrier protein] reductase: Rai3103_01370, Rai3103_07815, fabG.
Decanoyl-[acp] + Malonyl-[acyl-carrier protein] => 3-Oxododecanoyl-[acp]. Decanoyl-[acp] + Malonyl-[acyl-carrier protein] <=> 3-Oxododecanoyl-[acp] + CO2 + Acyl-carrier protein (R04963, EC 2.3.1.179). Catalysed by 3-oxoacyl-[acyl-carrier-protein] synthase II: Rai3103_12750.
3-Oxododecanoyl-[acp] => (3R)-3-Hydroxydodecanoyl-[acyl-carrier protein]. (3R)-3-Hydroxydodecanoyl-[acyl-carrier protein] + NADP+ <=> 3-Oxododecanoyl-[acp] + NADPH + H+ (R04964, EC 1.1.1.100). Catalysed by 3-oxoacyl-[acyl-carrier protein] reductase: Rai3103_01370, Rai3103_07815, fabG.
Dodecanoyl-[acyl-carrier protein] + Malonyl-[acyl-carrier protein] => 3-Oxotetradecanoyl-[acp]. Dodecanoyl-[acyl-carrier protein] + Malonyl-[acyl-carrier protein] <=> 3-Oxotetradecanoyl-[acp] + CO2 + Acyl-carrier protein (R04726, EC 2.3.1.179). Catalysed by 3-oxoacyl-[acyl-carrier-protein] synthase II: Rai3103_12750.
3-Oxotetradecanoyl-[acp] => (3R)-3-Hydroxytetradecanoyl-[acyl-carrier protein]. (3R)-3-Hydroxytetradecanoyl-[acyl-carrier protein] + NADP+ <=> 3-Oxotetradecanoyl-[acp] + NADPH + H+ (R04566, EC 1.1.1.100). Catalysed by 3-oxoacyl-[acyl-carrier protein] reductase: Rai3103_01370, Rai3103_07815, fabG.
Tetradecanoyl-[acp] + Malonyl-[acyl-carrier protein] => 3-Oxohexadecanoyl-[acp]. Tetradecanoyl-[acp] + Malonyl-[acyl-carrier protein] <=> 3-Oxohexadecanoyl-[acp] + CO2 + Acyl-carrier protein (R04968, EC 2.3.1.179). Catalysed by 3-oxoacyl-[acyl-carrier-protein] synthase II: Rai3103_12750.
3-Oxohexadecanoyl-[acp] => (3R)-3-Hydroxypalmitoyl-[acyl-carrier protein]. (3R)-3-Hydroxypalmitoyl-[acyl-carrier protein] + NADP+ <=> 3-Oxohexadecanoyl-[acp] + NADPH + H+ (R04543, EC 1.1.1.100). Catalysed by 3-oxoacyl-[acyl-carrier protein] reductase: Rai3103_01370, Rai3103_07815, fabG.
Palmitoyl-CoA => trans-Hexadec-2-enoyl-CoA. Palmitoyl-CoA + FAD <=> trans-Hexadec-2-enoyl-CoA + FADH2 (R01279, EC 1.3.3.6). Catalysed by acyl-CoA oxidase: Rai3103_01380.
trans-Hexadec-2-enoyl-CoA <=> (S)-3-Hydroxyhexadecanoyl-CoA. (S)-3-Hydroxyhexadecanoyl-CoA <=> trans-Hexadec-2-enoyl-CoA + H2O (R04738, EC 4.2.1.17). Catalysed by enoyl-CoA hydratase: Rai3103_03290.
Tetradecanoyl-CoA => trans-Tetradec-2-enoyl-CoA. Tetradecanoyl-CoA + FAD <=> trans-Tetradec-2-enoyl-CoA + FADH2 (R03990, EC 1.3.3.6). Catalysed by acyl-CoA oxidase: Rai3103_01380.
trans-Tetradec-2-enoyl-CoA <=> (S)-3-Hydroxytetradecanoyl-CoA. (S)-3-Hydroxytetradecanoyl-CoA <=> trans-Tetradec-2-enoyl-CoA + H2O (R04740, EC 4.2.1.17). Catalysed by enoyl-CoA hydratase: Rai3103_03290.
Lauroyl-CoA => 2-trans-Dodecenoyl-CoA. Lauroyl-CoA + FAD <=> 2-trans-Dodecenoyl-CoA + FADH2 (R03857, EC 1.3.3.6). Catalysed by acyl-CoA oxidase: Rai3103_01380.
2-trans-Dodecenoyl-CoA <=> (S)-3-Hydroxydodecanoyl-CoA. (S)-3-Hydroxydodecanoyl-CoA <=> 2-trans-Dodecenoyl-CoA + H2O (R04170, EC 4.2.1.17). Catalysed by enoyl-CoA hydratase: Rai3103_03290.
Decanoyl-CoA => trans-Dec-2-enoyl-CoA. Decanoyl-CoA + FAD <=> trans-Dec-2-enoyl-CoA + FADH2 (R04754, EC 1.3.3.6). Catalysed by acyl-CoA oxidase: Rai3103_01380.
trans-Dec-2-enoyl-CoA <=> (S)-Hydroxydecanoyl-CoA. (S)-Hydroxydecanoyl-CoA <=> trans-Dec-2-enoyl-CoA + H2O (R04744, EC 4.2.1.17). Catalysed by enoyl-CoA hydratase: Rai3103_03290.
Octanoyl-CoA => trans-Oct-2-enoyl-CoA. Octanoyl-CoA + FAD <=> trans-Oct-2-enoyl-CoA + FADH2 (R03777, EC 1.3.3.6). Catalysed by acyl-CoA oxidase: Rai3103_01380.
trans-Oct-2-enoyl-CoA <=> (S)-3-Hydroxyoctanoyl-CoA. (S)-3-Hydroxyoctanoyl-CoA <=> trans-Oct-2-enoyl-CoA + H2O (R04746, EC 4.2.1.17). Catalysed by enoyl-CoA hydratase: Rai3103_03290.
Hexanoyl-CoA => trans-Hex-2-enoyl-CoA. Hexanoyl-CoA + FAD <=> trans-Hex-2-enoyl-CoA + FADH2 (R04751, EC 1.3.3.6). Catalysed by acyl-CoA oxidase: Rai3103_01380.
trans-Hex-2-enoyl-CoA <=> (S)-Hydroxyhexanoyl-CoA. (S)-Hydroxyhexanoyl-CoA <=> trans-Hex-2-enoyl-CoA + H2O (R04749, EC 4.2.1.17). Catalysed by enoyl-CoA hydratase: Rai3103_03290.
3-Oxohexanoyl-CoA <=> Butanoyl-CoA + Acetyl-CoA. Acetyl-CoA + Butanoyl-CoA <=> CoA + 3-Oxohexanoyl-CoA (R01177, EC 2.3.1.9). Catalysed by acetyl-CoA C-acetyltransferase: Rai3103_00795, Rai3103_01375, Rai3103_13865, Rai3103_14085.
Butanoyl-CoA <=> Crotonoyl-CoA. Butanoyl-CoA + FAD <=> FADH2 + Crotonoyl-CoA (R01175, EC 1.3.3.6). Catalysed by acyl-CoA oxidase: Rai3103_01380.
Crotonoyl-CoA <=> (S)-3-Hydroxybutanoyl-CoA. (S)-3-Hydroxybutanoyl-CoA <=> Crotonoyl-CoA + H2O (R03026, EC 4.2.1.17). Catalysed by enoyl-CoA hydratase: Rai3103_03290.
Acetoacetyl-CoA <=> Acetyl-CoA. 2 Acetyl-CoA <=> CoA + Acetoacetyl-CoA (R00238, EC 2.3.1.9). Catalysed by acetyl-CoA C-acetyltransferase: Rai3103_00795, Rai3103_01375, Rai3103_13865, Rai3103_14085.
(6Z,9Z,12Z,15Z,18Z,21Z)-Tetracosahexaenoyl-CoA => (2E,6Z,9Z,12Z,15Z,18Z,21Z)-Tetracosaheptaenoyl-CoA. (6Z,9Z,12Z,15Z,18Z,21Z)-Tetracosahexaenoyl-CoA + Oxygen <=> (2E,6Z,9Z,12Z,15Z,18Z,21Z)-Tetracosaheptaenoyl-CoA + Hydrogen peroxide (R07934, EC 1.3.3.6). Catalysed by acyl-CoA oxidase: Rai3103_01380.
(6Z,9Z,12Z,15Z,18Z)-Tetracosapentaenoyl-CoA => (2E,6Z,9Z,12Z,15Z,18Z)-Tetracosahexaenoyl-CoA. (6Z,9Z,12Z,15Z,18Z)-Tetracosapentaenoyl-CoA + Oxygen <=> (2E,6Z,9Z,12Z,15Z,18Z)-Tetracosahexaenoyl-CoA + Hydrogen peroxide (R07950, EC 1.3.3.6). Catalysed by acyl-CoA oxidase: Rai3103_01380.
Acetyl-CoA => Malonyl-CoA. ATP + Acetyl-CoA + HCO3- <=> ADP + Orthophosphate + Malonyl-CoA (R00742, EC 6.4.1.2). Catalysed by acetyl-CoA/propionyl-CoA/long-chain acyl-CoA carboxylase, biotin carboxylase, biotin carboxyl carrier protein: Rai3103_01075.
Acetyl-CoA + Malonyl-[acyl-carrier protein] => Acetoacetyl-[acp]. Acetyl-CoA + Malonyl-[acyl-carrier protein] <=> Acetoacetyl-[acp] + CoA + CO2 (R10707, EC 2.3.1.180). Catalysed by 3-oxoacyl-[acyl-carrier-protein] synthase III: fabH (Rai3103_12760).
Hexadecanoic acid => Palmitoyl-CoA. ATP + Hexadecanoic acid + CoA <=> AMP + Palmitoyl-CoA + Diphosphate (R01280, EC 6.2.1.3). Catalysed by long-chain-fatty-acid---CoA ligase: Rai3103_00265, Rai3103_03900, Rai3103_05540.
Hexadecanoyl-[acp] => 3-Oxostearoyl-[acp]. Hexadecanoyl-[acp] + Malonyl-[acyl-carrier protein] <=> 3-Oxostearoyl-[acp] + Acyl-carrier protein + CO2 (R07762, EC 2.3.1.179). Catalysed by 3-oxoacyl-[acyl-carrier-protein] synthase II: Rai3103_12750.
3-Oxostearoyl-[acp] => (3R)-3-Hydroxyoctadecanoyl-[acyl-carrier protein]. 3-Oxostearoyl-[acp] + NADPH + H+ <=> (3R)-3-Hydroxyoctadecanoyl-[acyl-carrier protein] + NADP+ (R07763, EC 1.1.1.100). Catalysed by 3-oxoacyl-[acyl-carrier protein] reductase: Rai3103_01370, Rai3103_07815, fabG.

Name of this pathway: Fatty acid metabolism - Raineyella fluvialis
KEGG pathway rain01212
Class: Pathway map

[Modules complete in this genome]
beta-Oxidation, acyl-CoA synthesis (M00086)
